One subsystem of AGORA2 Escherichia coli KTE13, a genome-scale metabolic model of Escherichia coli KTE13, version 2.01: 1161 reactions (part 5 of 6).

reaction | equation | compartment | EC | gene rule | PMID
D-Mannitol diffusion extracellular to periplasm | D-Mannitol [extracellular space] <=> D-Mannitol [periplasm] | several | - | - | -
mannitol transport via PEP:Pyr PTS, periplasmatic | D-Mannitol [periplasm] + Phosphoenolpyruvate [cytosol] => D-Mannitol 1-phosphate [cytosol] + Pyruvate [cytosol] | several | - | - | -
3-(n-Morpholino)Propanesulfonic Acid diffusion extracellular to periplasm | 3-(n-Morpholino)Propanesulfonic Acid [extracellular space] <=> 3-(n-Morpholino)Propanesulfonic Acid [periplasm] | several | - | - | -
MOPS transport via ABC system, periplasmatic | ATP [cytosol] + H2O [cytosol] + 3-(n-Morpholino)Propanesulfonic Acid [periplasm] => ADP [cytosol] + H+ [cytosol] + 3-(n-Morpholino)Propanesulfonic Acid [cytosol] + phosphate [cytosol] | several | - | - | -
Menaquinone 7 secretion, periplasmatic | Menaquinone 7 [cytosol] => Menaquinone 7 [periplasm] | several | - | - | -
Menaquinone 7 diffusion extracellular to periplasm | Menaquinone 7 [extracellular space] <=> Menaquinone 7 [periplasm] | several | - | - | -
Morphine 3-Glucuronide diffusion extracellular to periplasm | Morphine 3-Glucuronide [extracellular space] <=> Morphine 3-Glucuronide [periplasm] | several | - | - | -
Glucuronate transport in via proton symport Morphine 3-Glucuronide, periplasmatic | H+ [periplasm] + Morphine 3-Glucuronide [periplasm] => H+ [cytosol] + Morphine 3-Glucuronide [cytosol] | several | - | - | -
Morphine 6-Glucuronide diffusion extracellular to periplasm | Morphine 6-Glucuronide [extracellular space] <=> Morphine 6-Glucuronide [periplasm] | several | - | - | -
Glucuronate transport in via proton symport Morphine 6-Glucuronide, periplasmatic | H+ [periplasm] + Morphine 6-Glucuronide [periplasm] => H+ [cytosol] + Morphine 6-Glucuronide [cytosol] | several | - | - | -
beta-glucuronidase reaction product export Morphine, periplasmatic | Morphine [cytosol] => Morphine [periplasm] | several | - | - | -
Morphine diffusion extracellular to periplasm | Morphine [extracellular space] <=> Morphine [periplasm] | several | - | - | -
methanesulfonate diffusion extracellular to periplasm | methanesulfonate [extracellular space] <=> methanesulfonate [periplasm] | several | - | - | -
methanesulfonate transport via ABC system (periplasm), periplasmatic | ATP [cytosol] + H2O [cytosol] + methanesulfonate [periplasm] => ADP [cytosol] + H+ [cytosol] + methanesulfonate [cytosol] + phosphate [cytosol] | several | - | - | -
Transport of Thf, Extracellular , periplasmatic | 5-Methyltetrahydrofolate [cytosol] => 5-Methyltetrahydrofolate [periplasm] | several | - | - | -
Metronidazole Beta-D-Glucuronide diffusion extracellular to periplasm | Metronidazole Beta-D-Glucuronide [extracellular space] <=> Metronidazole Beta-D-Glucuronide [periplasm] | several | - | - | -
Glucuronate transport in via proton symport Metronidazole Beta-D-Glucuronide, periplasmatic | H+ [periplasm] + Metronidazole Beta-D-Glucuronide [periplasm] => H+ [cytosol] + Metronidazole Beta-D-Glucuronide [cytosol] | several | - | - | -
beta-glucuronidase reaction product export Metronidazole, periplasmatic | Metronidazole [cytosol] => Metronidazole [periplasm] | several | - | - | -
Metronidazole diffusion extracellular to periplasm | Metronidazole [extracellular space] <=> Metronidazole [periplasm] | several | - | - | -
Sodium diffusion extracellular to periplasm | Sodium [extracellular space] <=> Sodium [periplasm] | several | - | - | -
Nicotinic acid transport by proton symport reversible, periplasmatic | H+ [cytosol] + Nicotinate [cytosol] <=> H+ [periplasm] + Nicotinate [periplasm] | several | - | - | -
Nicotinate diffusion extracellular to periplasm | Nicotinate [extracellular space] <=> Nicotinate [periplasm] | several | - | - | -
Sodium Proton Antiporter (H:Na Is 1:1), periplasmatic | H+ [periplasm] + Sodium [cytosol] <=> H+ [cytosol] + Sodium [periplasm] | several | - | - | -
Nicotinamide transport by proton symport reversible, periplasmatic | H+ [cytosol] + Nicotinamide [cytosol] <=> H+ [periplasm] + Nicotinamide [periplasm] | several | - | - | -
Nicotinamide diffusion extracellular to periplasm | Nicotinamide [extracellular space] <=> Nicotinamide [periplasm] | several | - | - | -
Nitrosochloramphenicol diffusion extracellular to periplasm | Nitrosochloramphenicol [extracellular space] <=> Nitrosochloramphenicol [periplasm] | several | - | - | -
Transport of Ammonium ion, periplasmatic | Ammonium [periplasm] <=> Ammonium [cytosol] | several | - | - | -
Ammonium diffusion extracellular to periplasm | Ammonium [extracellular space] <=> Ammonium [periplasm] | several | - | - | -
NMN diffusion extracellular to periplasm | NMN [extracellular space] <=> NMN [periplasm] | several | - | - | -
NMN permease, periplasmatic | NMN [periplasm] => NMN [cytosol] | several | - | - | -
Nitrite diffusion extracellular to periplasm | Nitrite [extracellular space] <=> Nitrite [periplasm] | several | - | - | -
nitrite transport in via proton symport, irreversible, periplasmatic | H+ [periplasm] + Nitrite [periplasm] => H+ [cytosol] + Nitrite [cytosol] | several | - | - | -
nitrate transport in via nitrite antiport, periplasmatic | Nitrite [cytosol] + Nitrate [periplasm] => Nitrite [periplasm] + Nitrate [cytosol] | several | - | - | -
Nitrate diffusion extracellular to periplasm | Nitrate [extracellular space] <=> Nitrate [periplasm] | several | - | - | -
nitrate transport via ABC system, periplasmatic | ATP [cytosol] + H2O [cytosol] + Nitrate [periplasm] => ADP [cytosol] + H+ [cytosol] + Nitrate [cytosol] + phosphate [cytosol] | several | 3.6.3.26 | - | -
nitrate transport in via proton symport, periplasmatic | H+ [periplasm] + Nitrate [periplasm] => H+ [cytosol] + Nitrate [cytosol] | several | - | - | -
Nisoldipine (M5) Glucuronide diffusion extracellular to periplasm | Nisoldipine (M5) Glucuronide [extracellular space] <=> Nisoldipine (M5) Glucuronide [periplasm] | several | - | - | -
Glucuronate transport in via proton symport Nisoldipine (M5) Glucuronide, periplasmatic | H+ [periplasm] + Nisoldipine (M5) Glucuronide [periplasm] => H+ [cytosol] + Nisoldipine (M5) Glucuronide [cytosol] | several | - | - | -
beta-glucuronidase reaction product export Nisoldipine (M5), periplasmatic | Nisoldipine (M5) [cytosol] => Nisoldipine (M5) [periplasm] | several | - | - | -
Nisoldipine (M5) diffusion extracellular to periplasm | Nisoldipine (M5) [extracellular space] <=> Nisoldipine (M5) [periplasm] | several | - | - | -
Norverapamil Glucuronide diffusion extracellular to periplasm | Norverapamil Glucuronide [extracellular space] <=> Norverapamil Glucuronide [periplasm] | several | - | - | -
Glucuronate transport in via proton symport Norverapamil Glucuronide, periplasmatic | H+ [periplasm] + Norverapamil Glucuronide [periplasm] => H+ [cytosol] + Norverapamil Glucuronide [cytosol] | several | - | - | -
Norverapamil diffusion extracellular to periplasm | Norverapamil [extracellular space] <=> Norverapamil [periplasm] | several | - | - | -
Nitrazepam, Benzalin, Neozepam diffusion extracellular to periplasm | Nitrazepam, Benzalin, Neozepam [extracellular space] <=> Nitrazepam, Benzalin, Neozepam [periplasm] | several | - | - | -
N-Hydroxylated Phenacetin Glucuronide diffusion extracellular to periplasm | N-Hydroxylated Phenacetin Glucuronide [extracellular space] <=> N-Hydroxylated Phenacetin Glucuronide [periplasm] | several | - | - | -
Glucuronate transport in via proton symport N-Hydroxylated Phenacetin Glucuronide, periplasmatic | N-Hydroxylated Phenacetin Glucuronide [periplasm] + H+ [periplasm] => N-Hydroxylated Phenacetin Glucuronide [cytosol] + H+ [cytosol] | several | - | - | -
beta-glucuronidase reaction product export N-Hydroxylated Phenacetin, periplasmatic | N-Hydroxylated Phenacetin [cytosol] => N-Hydroxylated Phenacetin [periplasm] | several | - | - | -
N-Hydroxylated Phenacetin diffusion extracellular to periplasm | N-Hydroxylated Phenacetin [extracellular space] <=> N-Hydroxylated Phenacetin [periplasm] | several | - | - | -
O2 transport in via diffusion, periplasmatic | O2 [periplasm] => O2 [cytosol] | several | - | - | -
O2 diffusion extracellular to periplasm | O2 [extracellular space] <=> O2 [periplasm] | several | - | - | -
octadecanoate (n-C18:0) diffusion extracellular to periplasm | octadecanoate (n-C18:0) [extracellular space] <=> octadecanoate (n-C18:0) [periplasm] | several | - | - | -
Octadecanoate transport via proton symport, periplasmatic | H+ [periplasm] + octadecanoate (n-C18:0) [periplasm] => H+ [cytosol] + octadecanoate (n-C18:0) [cytosol] | several | - | - | -
O-Desmethylepigalantamine Glucuronide diffusion extracellular to periplasm | O-Desmethylepigalantamine Glucuronide [extracellular space] <=> O-Desmethylepigalantamine Glucuronide [periplasm] | several | - | - | -
Glucuronate transport in via proton symport O-Desmethylepigalantamine Glucuronide, periplasmatic | H+ [periplasm] + O-Desmethylepigalantamine Glucuronide [periplasm] => H+ [cytosol] + O-Desmethylepigalantamine Glucuronide [cytosol] | several | - | - | -
beta-glucuronidase reaction product export O-Desmethylepigalantamine, periplasmatic | O-Desmethylepigalantamine [cytosol] => O-Desmethylepigalantamine [periplasm] | several | - | - | -
O-Desmethylepigalantamine diffusion extracellular to periplasm | O-Desmethylepigalantamine [extracellular space] <=> O-Desmethylepigalantamine [periplasm] | several | - | - | -
O-Desmethylgalantamine Glucuronide diffusion extracellular to periplasm | O-Desmethylgalantamine Glucuronide [extracellular space] <=> O-Desmethylgalantamine Glucuronide [periplasm] | several | - | - | -
Glucuronate transport in via proton symport O-Desmethylgalantamine Glucuronide, periplasmatic | H+ [periplasm] + O-Desmethylgalantamine Glucuronide [periplasm] => H+ [cytosol] + O-Desmethylgalantamine Glucuronide [cytosol] | several | - | - | -
beta-glucuronidase reaction product export O-Desmethylgalantamine, periplasmatic | O-Desmethylgalantamine [cytosol] => O-Desmethylgalantamine [periplasm] | several | - | - | -
O-Desmethylgalantamine diffusion extracellular to periplasm | O-Desmethylgalantamine [extracellular space] <=> O-Desmethylgalantamine [periplasm] | several | - | - | -
Etravarine Monohydroxylated Glucuronide (M7) diffusion extracellular to periplasm | Etravarine Monohydroxylated Glucuronide (M7) [extracellular space] <=> Etravarine Monohydroxylated Glucuronide (M7) [periplasm] | several | - | - | -
Glucuronate transport in via proton symport Etravarine Monohydroxylated Glucuronide (M7), periplasmatic | H+ [periplasm] + Etravarine Monohydroxylated Glucuronide (M7) [periplasm] => H+ [cytosol] + Etravarine Monohydroxylated Glucuronide (M7) [cytosol] | several | - | - | -
beta-glucuronidase reaction product export Etravarine Monohydroxylated (M1  M2  M3), periplasmatic | Etravarine Monohydroxylated (M1, M2, M3) [cytosol] => Etravarine Monohydroxylated (M1, M2, M3) [periplasm] | several | - | - | -
Etravarine Monohydroxylated (M1, M2, M3) diffusion extracellular to periplasm | Etravarine Monohydroxylated (M1, M2, M3) [extracellular space] <=> Etravarine Monohydroxylated (M1, M2, M3) [periplasm] | several | - | - | -
Phenobarbital O-Glucuronide diffusion extracellular to periplasm | Phenobarbital O-Glucuronide [extracellular space] <=> Phenobarbital O-Glucuronide [periplasm] | several | - | - | -
Glucuronate transport in via proton symport Phenobarbital O-Glucuronide, periplasmatic | H+ [periplasm] + Phenobarbital O-Glucuronide [periplasm] => H+ [cytosol] + Phenobarbital O-Glucuronide [cytosol] | several | - | - | -
beta-glucuronidase reaction product export P-Hydroxyphenobarbital, periplasmatic | P-Hydroxyphenobarbital [cytosol] => P-Hydroxyphenobarbital [periplasm] | several | - | - | -
P-Hydroxyphenobarbital diffusion extracellular to periplasm | P-Hydroxyphenobarbital [extracellular space] <=> P-Hydroxyphenobarbital [periplasm] | several | - | - | -
Oxalate secretion by diffusion, periplasmatic | oxalate(2-) [cytosol] => oxalate(2-) [periplasm] | several | - | - | -
oxalate(2-) diffusion extracellular to periplasm | oxalate(2-) [extracellular space] <=> oxalate(2-) [periplasm] | several | - | - | -
phenylacetate diffusion extracellular to periplasm | phenylacetate [extracellular space] <=> phenylacetate [periplasm] | several | - | - | -
phenylacetate transport in via proton symporter, periplasmatic | H+ [periplasm] + phenylacetate [periplasm] <=> H+ [cytosol] + phenylacetate [cytosol] | several | - | - | -
Lead diffusion extracellular to periplasm | Lead [extracellular space] <=> Lead [periplasm] | several | - | - | -
Lead (Pb+2) ABC transporter, periplasmatic | ATP [cytosol] + H2O [cytosol] + Lead [cytosol] => ADP [cytosol] + H+ [cytosol] + Lead [periplasm] + phosphate [cytosol] | several | - | - | -
p-Cresol diffusion extracellular to periplasm | p-Cresol [extracellular space] <=> p-Cresol [periplasm] | several | - | - | -
p-cresol transport via proton symport, periplasmatic | H+ [periplasm] + p-Cresol [periplasm] <=> H+ [cytosol] + p-Cresol [cytosol] | several | - | - | -
Protoheme diffusion extracellular to periplasm | Protoheme [extracellular space] <=> Protoheme [periplasm] | several | - | - | -
Heme transport via ABC system, periplasmatic | ATP [cytosol] + H2O [cytosol] + Protoheme [periplasm] => ADP [cytosol] + H+ [cytosol] + Protoheme [cytosol] + phosphate [cytosol] | several | - | - | -
L-phenylalanine diffusion extracellular to periplasm | L-phenylalanine [extracellular space] <=> L-phenylalanine [periplasm] | several | - | - | -
L-phenylalanine transport via proton symport, periplasmatic | H+ [periplasm] + L-phenylalanine [periplasm] => H+ [cytosol] + L-phenylalanine [cytosol] | several | - | - | -
Transport of L-Phenylalanine  via Diffusion, periplasmatic | L-phenylalanine [periplasm] <=> L-phenylalanine [cytosol] | several | - | - | -
3-(3-Hydroxyphenyl)Propionate Glucuronide diffusion extracellular to periplasm | 3-(3-Hydroxyphenyl)Propionate Glucuronide [extracellular space] <=> 3-(3-Hydroxyphenyl)Propionate Glucuronide [periplasm] | several | - | - | -
Glucuronate transport in via proton symport 3-(3-Hydroxyphenyl)Propionate Glucuronide, periplasmatic | H+ [periplasm] + 3-(3-Hydroxyphenyl)Propionate Glucuronide [periplasm] => H+ [cytosol] + 3-(3-Hydroxyphenyl)Propionate Glucuronide [cytosol] | several | - | - | -
beta-glucuronidase reaction product export 3-(3-hydroxyphenyl)propionate, periplasmatic | p-hydroxyphenylpropionic acid [cytosol] => p-hydroxyphenylpropionic acid [periplasm] | several | - | - | -
p-hydroxyphenylpropionic acid diffusion extracellular to periplasm | p-hydroxyphenylpropionic acid [extracellular space] <=> p-hydroxyphenylpropionic acid [periplasm] | several | - | - | -
Phenacetin Glucuronide diffusion extracellular to periplasm | Phenacetin Glucuronide [extracellular space] <=> Phenacetin Glucuronide [periplasm] | several | - | - | -
Glucuronate transport in via proton symport Phenacetin Glucuronide, periplasmatic | H+ [periplasm] + Phenacetin Glucuronide [periplasm] => H+ [cytosol] + Phenacetin Glucuronide [cytosol] | several | - | - | -
Pimelate diffusion extracellular to periplasm | Pimelate [extracellular space] <=> Pimelate [periplasm] | several | - | - | -
pimelate transport via diffusion, reversible, periplasmatic | Pimelate [periplasm] <=> Pimelate [cytosol] | several | - | - | -
phosphate transport via ABC system, periplasmatic | ATP [cytosol] + H2O [cytosol] + phosphate [periplasm] => ADP [cytosol] + H+ [cytosol] + 2 phosphate [cytosol] | several | - | - | -
PIt6b irreversible, periplasmatic | H+ [periplasm] + phosphate [periplasm] => H+ [cytosol] + phosphate [cytosol] | several | - | - | -
PIt7ir, periplasmatic | 3 Sodium [periplasm] + phosphate [periplasm] => 3 Sodium [cytosol] + phosphate [cytosol] | several | - | - | -
hydrogenphosphate diffusion extracellular to periplasm | phosphate [extracellular space] <=> phosphate [periplasm] | several | - | - | -
(R)-Pantothenate diffusion extracellular to periplasm | (R)-Pantothenate [extracellular space] <=> (R)-Pantothenate [periplasm] | several | - | - | -
Pantothenate sodium symporter, periplasmatic | Sodium [periplasm] + (R)-Pantothenate [periplasm] => Sodium [cytosol] + (R)-Pantothenate [cytosol] | several | - | - | -
Propionate transport via proton symport reversible, periplasmatic | H+ [cytosol] + Propionate [cytosol] <=> H+ [periplasm] + Propionate [periplasm] | several | - | - | -
propionate diffusion extracellular to periplasm | Propionate [extracellular space] <=> Propionate [periplasm] | several | - | - | -
Diphosphate exporter, periplasmatic | Diphosphate [cytosol] => Diphosphate [periplasm] | several | - | - | -
Diphosphate diffusion extracellular to periplasm | Diphosphate [extracellular space] <=> Diphosphate [periplasm] | several | - | - | -
Phenylpropanoate diffusion extracellular to periplasm | Phenylpropanoate [extracellular space] <=> Phenylpropanoate [periplasm] | several | - | - | -
3-phenylpropionate transport via proton symport, reversible, periplasmatic | H+ [periplasm] + Phenylpropanoate [periplasm] <=> H+ [cytosol] + Phenylpropanoate [cytosol] | several | - | - | -
Probenecid Acyl Beta-D-Glucuronide diffusion extracellular to periplasm | Probenecid Acyl Beta-D-Glucuronide [extracellular space] <=> Probenecid Acyl Beta-D-Glucuronide [periplasm] | several | - | - | -
Glucuronate transport in via proton symport Probenecid Acyl Beta-D-Glucuronide, periplasmatic | H+ [periplasm] + Probenecid Acyl Beta-D-Glucuronide [periplasm] => H+ [cytosol] + Probenecid Acyl Beta-D-Glucuronide [cytosol] | several | - | - | -
beta-glucuronidase reaction product export Probenecid, periplasmatic | Probenecid [cytosol] => Probenecid [periplasm] | several | - | - | -
Probenecid diffusion extracellular to periplasm | Probenecid [extracellular space] <=> Probenecid [periplasm] | several | - | - | -
Prontosil Glucuronide diffusion extracellular to periplasm | Prontosil Glucuronide [extracellular space] <=> Prontosil Glucuronide [periplasm] | several | - | - | -
Glucuronate transport in via proton symport Prontosil Glucuronide, periplasmatic | H+ [periplasm] + Prontosil Glucuronide [periplasm] => H+ [cytosol] + Prontosil Glucuronide [cytosol] | several | - | - | -
beta-glucuronidase reaction product export Prontosil, periplasmatic | Prontosil [cytosol] => Prontosil [periplasm] | several | - | - | -
Prontosil diffusion extracellular to periplasm | Prontosil [extracellular space] <=> Prontosil [periplasm] | several | - | - | -
Propranolol Glucuronide diffusion extracellular to periplasm | Propranolol Glucuronide [extracellular space] <=> Propranolol Glucuronide [periplasm] | several | - | - | -
Glucuronate transport in via proton symport Propranolol Glucuronide, periplasmatic | H+ [periplasm] + Propranolol Glucuronide [periplasm] => H+ [cytosol] + Propranolol Glucuronide [cytosol] | several | - | - | -
beta-glucuronidase reaction product export Propranolol, periplasmatic | Propranolol [cytosol] => Propranolol [periplasm] | several | - | - | -
Propranolol diffusion extracellular to periplasm | Propranolol [extracellular space] <=> Propranolol [periplasm] | several | - | - | -
L-proline diffusion extracellular to periplasm | L-proline [extracellular space] <=> L-proline [periplasm] | several | - | - | -
Transport of Proline via Pat4, periplasmatic | L-proline [periplasm] <=> L-proline [cytosol] | several | - | - | -
L-proline transport via ABC system, periplasmatic | ATP [cytosol] + H2O [cytosol] + L-proline [periplasm] => ADP [cytosol] + H+ [cytosol] + phosphate [cytosol] + L-proline [cytosol] | several | - | - | -
L proline transport in via proton symport, periplasmatic | H+ [periplasm] + L-proline [periplasm] => H+ [cytosol] + L-proline [cytosol] | several | - | - | -
Na+/Proline-L Symporter, periplasmatic | Sodium [periplasm] + L-proline [periplasm] => Sodium [cytosol] + L-proline [cytosol] | several | - | - | -
Paroxetine Mii Glucuronide diffusion extracellular to periplasm | Paroxetine Mii Glucuronide [extracellular space] <=> Paroxetine Mii Glucuronide [periplasm] | several | - | - | -
Glucuronate transport in via proton symport Paroxetine Mii Glucuronide, periplasmatic | H+ [periplasm] + Paroxetine Mii Glucuronide [periplasm] => H+ [cytosol] + Paroxetine Mii Glucuronide [cytosol] | several | - | - | -
beta-glucuronidase reaction product export Paroxetine Mii, periplasmatic | Paroxetine Mii [cytosol] => Paroxetine Mii [periplasm] | several | - | - | -
Paroxetine Mii diffusion extracellular to periplasm | Paroxetine Mii [extracellular space] <=> Paroxetine Mii [periplasm] | several | - | - | -
Paroxetine Mi Glucuronide diffusion extracellular to periplasm | Paroxetine Mi Glucuronide [extracellular space] <=> Paroxetine Mi Glucuronide [periplasm] | several | - | - | -
Glucuronate transport in via proton symport Paroxetine Mi Glucuronide, periplasmatic | H+ [periplasm] + Paroxetine Mi Glucuronide [periplasm] => H+ [cytosol] + Paroxetine Mi Glucuronide [cytosol] | several | - | - | -
beta-glucuronidase reaction product export Paroxetine Mi, periplasmatic | Paroxetine Mi [cytosol] => Paroxetine Mi [periplasm] | several | - | - | -
Paroxetine Mi diffusion extracellular to periplasm | Paroxetine Mi [extracellular space] <=> Paroxetine Mi [periplasm] | several | - | - | -
pitavastatin-glucuronide diffusion extracellular to periplasm | pitavastatin-glucuronide [extracellular space] <=> pitavastatin-glucuronide [periplasm] | several | - | - | -
Glucuronate transport in via proton symport pitavastatin-glucuronide, periplasmatic | H+ [periplasm] + pitavastatin-glucuronide [periplasm] => H+ [cytosol] + pitavastatin-glucuronide [cytosol] | several | - | - | -
beta-glucuronidase reaction product export pitavastatin, periplasmatic | pitavastatin [cytosol] => pitavastatin [periplasm] | several | - | - | -
pitavastatin diffusion extracellular to periplasm | pitavastatin [extracellular space] <=> pitavastatin [periplasm] | several | - | - | -
pravastatin glucuronide diffusion extracellular to periplasm | pravastatin glucuronide [extracellular space] <=> pravastatin glucuronide [periplasm] | several | - | - | -
Glucuronate transport in via proton symport pravastatin glucuronide, periplasmatic | H+ [periplasm] + pravastatin glucuronide [periplasm] => H+ [cytosol] + pravastatin glucuronide [cytosol] | several | - | - | -
beta-glucuronidase reaction product export pravastatin, periplasmatic | pravastatin [cytosol] => pravastatin [periplasm] | several | - | - | -
pravastatin diffusion extracellular to periplasm | pravastatin [extracellular space] <=> pravastatin [periplasm] | several | - | - | -
Pyridoxamine diffusion extracellular to periplasm | Pyridoxamine [extracellular space] <=> Pyridoxamine [periplasm] | several | - | - | -
Pyridoxamine transport via ECF transporter, periplasmatic | ATP [cytosol] + H2O [cytosol] + Pyridoxamine [periplasm] => ADP [cytosol] + H+ [cytosol] + phosphate [cytosol] + Pyridoxamine [cytosol] | several | - | - | -
Pyridoxine diffusion extracellular to periplasm | Pyridoxine [extracellular space] <=> Pyridoxine [periplasm] | several | - | - | -
Pyridoxine transport via ECF transporter, periplasmatic | ATP [cytosol] + H2O [cytosol] + Pyridoxine [periplasm] => ADP [cytosol] + H+ [cytosol] + phosphate [cytosol] + Pyridoxine [cytosol] | several | - | - | -
Pyridoxal diffusion extracellular to periplasm | Pyridoxal [extracellular space] <=> Pyridoxal [periplasm] | several | - | - | -
Pyridoxal transport via ECF transporter, periplasmatic | ATP [cytosol] + H2O [cytosol] + Pyridoxal [periplasm] => ADP [cytosol] + H+ [cytosol] + phosphate [cytosol] + Pyridoxal [cytosol] | several | - | - | -
Lactam N-Glucuronide Of R406 diffusion extracellular to periplasm | Lactam N-Glucuronide Of R406 [extracellular space] <=> Lactam N-Glucuronide Of R406 [periplasm] | several | - | - | -
Glucuronate transport in via proton symport Lactam N-Glucuronide Of R406, periplasmatic | H+ [periplasm] + Lactam N-Glucuronide Of R406 [periplasm] => H+ [cytosol] + Lactam N-Glucuronide Of R406 [cytosol] | several | - | - | -
beta-glucuronidase reaction product export R406, periplasmatic | R406 [cytosol] => R406 [periplasm] | several | - | - | -
R406 diffusion extracellular to periplasm | R406 [extracellular space] <=> R406 [periplasm] | several | - | - | -
Glucuronide R529 diffusion extracellular to periplasm | Glucuronide R529 [extracellular space] <=> Glucuronide R529 [periplasm] | several | - | - | -
Glucuronate transport in via proton symport Glucuronide R529, periplasmatic | H+ [periplasm] + Glucuronide R529 [periplasm] => H+ [cytosol] + Glucuronide R529 [cytosol] | several | - | - | -
beta-glucuronidase reaction product export R529, periplasmatic | R529 [cytosol] => R529 [periplasm] | several | - | - | -
R529 diffusion extracellular to periplasm | R529 [extracellular space] <=> R529 [periplasm] | several | - | - | -
R788 (Fostamatinib) diffusion extracellular to periplasm | R788 (Fostamatinib) [extracellular space] <=> R788 (Fostamatinib) [periplasm] | several | - | - | -
regorafenib-N-?î?Ö-glucuronide diffusion extracellular to periplasm | regorafenib-N-ß-glucuronide [extracellular space] <=> regorafenib-N-ß-glucuronide [periplasm] | several | - | - | -
Glucuronate transport in via proton symport regorafenib-glucuronide, periplasmatic | H+ [periplasm] + regorafenib-N-ß-glucuronide [periplasm] => H+ [cytosol] + regorafenib-N-ß-glucuronide [cytosol] | several | - | - | -
beta-glucuronidase reaction product export regorafenib, periplasmatic | Regorafenib [cytosol] => Regorafenib [periplasm] | several | - | - | -
Regorafenib diffusion extracellular to periplasm | Regorafenib [extracellular space] <=> Regorafenib [periplasm] | several | - | - | -
Repaglinide Acyl-Beta-D-Glucuronide diffusion extracellular to periplasm | Repaglinide Acyl-Beta-D-Glucuronide [extracellular space] <=> Repaglinide Acyl-Beta-D-Glucuronide [periplasm] | several | - | - | -
Glucuronate transport in via proton symport Repaglinide Acyl-Beta-D-Glucuronide, periplasmatic | H+ [periplasm] + Repaglinide Acyl-Beta-D-Glucuronide [periplasm] => H+ [cytosol] + Repaglinide Acyl-Beta-D-Glucuronide [cytosol] | several | - | - | -
beta-glucuronidase reaction product export Repaglinide, periplasmatic | Repaglinide [cytosol] => Repaglinide [periplasm] | several | - | - | -
Repaglinide diffusion extracellular to periplasm | Repaglinide [extracellular space] <=> Repaglinide [periplasm] | several | - | - | -
Riboflavin diffusion extracellular to periplasm | Riboflavin [extracellular space] <=> Riboflavin [periplasm] | several | - | - | -
riboflavin transport in via proton symport reversible, periplasmatic | H+ [periplasm] + Riboflavin [periplasm] <=> H+ [cytosol] + Riboflavin [cytosol] | several | - | - | -
D-ribose diffusion extracellular to periplasm | D-ribose [extracellular space] <=> D-ribose [periplasm] | several | - | - | -
D-ribose transport via ABC system, periplasmatic | ATP [cytosol] + H2O [cytosol] + D-ribose [periplasm] => ADP [cytosol] + H+ [cytosol] + phosphate [cytosol] + D-ribose [cytosol] | several | 3.6.3.17 | - | -
D-ribose transport out via ABC system, periplasmatic | ATP [cytosol] + H2O [cytosol] + D-ribose [cytosol] => ADP [cytosol] + H+ [cytosol] + phosphate [cytosol] + D-ribose [periplasm] | several | - | - | -
L-Rhamnose diffusion extracellular to periplasm | L-Rhamnose [extracellular space] <=> L-Rhamnose [periplasm] | several | - | - | -
L-rhamnose transport via proton symport, periplasmatic | H+ [periplasm] + L-Rhamnose [periplasm] <=> H+ [cytosol] + L-Rhamnose [cytosol] | several | - | - | -
SKF 104557 Carbamyl Glucuronide diffusion extracellular to periplasm | SKF 104557 Carbamyl Glucuronide [extracellular space] <=> SKF 104557 Carbamyl Glucuronide [periplasm] | several | - | - | -
Glucuronate transport in via proton symport SKF 104557 Carbamyl Glucuronide, periplasmatic | H+ [periplasm] + SKF 104557 Carbamyl Glucuronide [periplasm] => H+ [cytosol] + SKF 104557 Carbamyl Glucuronide [cytosol] | several | - | - | -
beta-glucuronidase reaction product export SKF 104557  (N-Despropyl Ropinirole), periplasmatic | SKF 104557 (N-Despropyl Ropinirole) [cytosol] => SKF 104557 (N-Despropyl Ropinirole) [periplasm] | several | - | - | -
SKF 104557  (N-Despropyl Ropinirole) diffusion extracellular to periplasm | SKF 104557 (N-Despropyl Ropinirole) [extracellular space] <=> SKF 104557 (N-Despropyl Ropinirole) [periplasm] | several | - | - | -
SKF 96990 Glucuronide diffusion extracellular to periplasm | SKF 96990 Glucuronide [extracellular space] <=> SKF 96990 Glucuronide [periplasm] | several | - | - | -
Glucuronate transport in via proton symport SKF 96990 Glucuronide, periplasmatic | H+ [periplasm] + SKF 96990 Glucuronide [periplasm] => H+ [cytosol] + SKF 96990 Glucuronide [cytosol] | several | - | - | -
beta-glucuronidase reaction product export SKF 96990, periplasmatic | SKF 96990 [cytosol] => SKF 96990 [periplasm] | several | - | - | -
SKF 96990 diffusion extracellular to periplasm | SKF 96990 [extracellular space] <=> SKF 96990 [periplasm] | several | - | - | -
SKF 89124 Glucuronide diffusion extracellular to periplasm | SKF 89124 Glucuronide [extracellular space] <=> SKF 89124 Glucuronide [periplasm] | several | - | - | -
Glucuronate transport in via proton symport SKF 89124 Glucuronide, periplasmatic | H+ [periplasm] + SKF 89124 Glucuronide [periplasm] => H+ [cytosol] + SKF 89124 Glucuronide [cytosol] | several | - | - | -
beta-glucuronidase reaction product export Hydroxy Ropinirole, periplasmatic | Hydroxy Ropinirole [cytosol] => Hydroxy Ropinirole [periplasm] | several | - | - | -
Hydroxy Ropinirole diffusion extracellular to periplasm | Hydroxy Ropinirole [extracellular space] <=> Hydroxy Ropinirole [periplasm] | several | - | - | -
rosuvastatin-glucuronide diffusion extracellular to periplasm | rosuvastatin-glucuronide [extracellular space] <=> rosuvastatin-glucuronide [periplasm] | several | - | - | -
Glucuronate transport in via proton symport rosuvastatin-glucuronide, periplasmatic | H+ [periplasm] + rosuvastatin-glucuronide [periplasm] => H+ [cytosol] + rosuvastatin-glucuronide [cytosol] | several | - | - | -
beta-glucuronidase reaction product export rosuvastatin, periplasmatic | rosuvastatin [cytosol] => rosuvastatin [periplasm] | several | - | - | -
rosuvastatin diffusion extracellular to periplasm | rosuvastatin [extracellular space] <=> rosuvastatin [periplasm] | several | - | - | -
R-6-Hydroxywarfarin Glucuronate diffusion extracellular to periplasm | R-6-Hydroxywarfarin Glucuronate [extracellular space] <=> R-6-Hydroxywarfarin Glucuronate [periplasm] | several | - | - | -
Glucuronate transport in via proton symport R-6-Hydroxywarfarin Glucuronate, periplasmatic | R-6-Hydroxywarfarin Glucuronate [periplasm] + H+ [periplasm] => R-6-Hydroxywarfarin Glucuronate [cytosol] + H+ [cytosol] | several | - | - | -
beta-glucuronidase reaction product export R-6-Hydroxywarfarin, periplasmatic | R-6-Hydroxywarfarin [cytosol] => R-6-Hydroxywarfarin [periplasm] | several | - | - | -
R-6-Hydroxywarfarin diffusion extracellular to periplasm | R-6-Hydroxywarfarin [extracellular space] <=> R-6-Hydroxywarfarin [periplasm] | several | - | - | -
R-7-Hydroxy Warfarin Glucuronate diffusion extracellular to periplasm | R-7-Hydroxy Warfarin Glucuronate [extracellular space] <=> R-7-Hydroxy Warfarin Glucuronate [periplasm] | several | - | - | -
Glucuronate transport in via proton symport R-7-Hydroxy Warfarin Glucuronate, periplasmatic | R-7-Hydroxy Warfarin Glucuronate [periplasm] + H+ [periplasm] => R-7-Hydroxy Warfarin Glucuronate [cytosol] + H+ [cytosol] | several | - | - | -
beta-glucuronidase reaction product export R-7-Hydroxywarfarin, periplasmatic | R-7-Hydroxywarfarin [cytosol] => R-7-Hydroxywarfarin [periplasm] | several | - | - | -
R-7-Hydroxywarfarin diffusion extracellular to periplasm | R-7-Hydroxywarfarin [extracellular space] <=> R-7-Hydroxywarfarin [periplasm] | several | - | - | -
R-8-Hydroxywarfarin Glucuronate diffusion extracellular to periplasm | R-8-Hydroxywarfarin Glucuronate [extracellular space] <=> R-8-Hydroxywarfarin Glucuronate [periplasm] | several | - | - | -
Glucuronate transport in via proton symport R-8-Hydroxywarfarin Glucuronate, periplasmatic | R-8-Hydroxywarfarin Glucuronate [periplasm] + H+ [periplasm] => R-8-Hydroxywarfarin Glucuronate [cytosol] + H+ [cytosol] | several | - | - | -
beta-glucuronidase reaction product export R-8-Hydroxywarfarin, periplasmatic | R-8-Hydroxywarfarin [cytosol] => R-8-Hydroxywarfarin [periplasm] | several | - | - | -
R-8-Hydroxywarfarin diffusion extracellular to periplasm | R-8-Hydroxywarfarin [extracellular space] <=> R-8-Hydroxywarfarin [periplasm] | several | - | - | -
Salicin diffusion extracellular to periplasm | Salicin [extracellular space] <=> Salicin [periplasm] | several | - | - | -
salicin transport via PEP:Pyr PTS, periplasmatic | Phosphoenolpyruvate [cytosol] + Salicin [periplasm] => Pyruvate [cytosol] + Salicin 6-phosphate [cytosol] | several | - | - | -
D-glucitol diffusion extracellular to periplasm | D-glucitol [extracellular space] <=> D-glucitol [periplasm] | several | - | - | -
D sorbitol transport via PEPPyr PTS, periplasmatic | Phosphoenolpyruvate [cytosol] + D-glucitol [periplasm] => Pyruvate [cytosol] + D-Sorbitol 6-phosphate [cytosol] | several | - | - | -
beta-glucuronidase reaction product export Sb-611855 (Intermediate Of M3), periplasmatic | Sb-611855 (Intermediate Of M3) [cytosol] => Sb-611855 (Intermediate Of M3) [periplasm] | several | - | - | -
Sb-611855 (Intermediate Of M3) diffusion extracellular to periplasm | Sb-611855 (Intermediate Of M3) [extracellular space] <=> Sb-611855 (Intermediate Of M3) [periplasm] | several | - | - | -
beta-glucuronidase reaction product export Sb_Y (Intermediate Of M4), periplasmatic | Sb_Y (Intermediate Of M4) [cytosol] => Sb_Y (Intermediate Of M4) [periplasm] | several | - | - | -
Sb_Y (Intermediate Of M4) diffusion extracellular to periplasm | Sb_Y (Intermediate Of M4) [extracellular space] <=> Sb_Y (Intermediate Of M4) [periplasm] | several | - | - | -
SCH 488128 diffusion extracellular to periplasm | SCH 488128 [extracellular space] <=> SCH 488128 [periplasm] | several | - | - | -
Glucuronate transport in via proton symport SCH 488128, periplasmatic | H+ [periplasm] + SCH 488128 [periplasm] => H+ [cytosol] + SCH 488128 [cytosol] | several | - | - | -
SCH 57871 Glucuronide diffusion extracellular to periplasm | SCH 57871 Glucuronide [extracellular space] <=> SCH 57871 Glucuronide [periplasm] | several | - | - | -

Subsystem: Transport, periplasmatic